One subsystem of 46503.2312 (emmamglass/PATHGENN), a genome-scale metabolic model of Parabacteroides merdae: 3 reactions and 3 genes.
The model file names no subsystems; reactions are grouped by the subsystem or pathway that their identifiers have in BiGG, VMH, KEGG or MetaCyc, so a group may be only a fragment of its pathway.
Gene identifiers with a prefix, such as fsi:Flexsi_0525, appear to be sequence matches in KEGG and can belong to other species.

reaction | equation | compartment | EC | gene rule | PMID
R07385 | Plasmenylethanolamine + H2O ⇌ 2-Acyl-1-(1-alkenyl)-sn-glycero-3-phosphate + H+ + Aminoethanol | cytosol | 3.1.4.4 | fsi:Flexsi_0525 or ppul:RO07_21795 | -
Plasmanylcholine 2-acylhydrolase | 1-Radyl-2-acyl-sn-glycero-3-phosphocholine + H2O ⇌ 1-Alkyl-sn-glycero-3-phosphocholine + Carboxylic acid + H+ | cytosol | 3.1.1.4 | pdi:BDI_0074 | -
Plasmenylethanolamine 2-acylhydrolase | H2O + Plasmenylethanolamine ⇌ 1-Alkenylglycerophosphoethanolamine + Carboxylic acid + H+ | cytosol | 3.1.1.4 | pdi:BDI_0074 | -

Genes: fsi:Flexsi_0525, ppul:RO07_21795, pdi:BDI_0074

Subsystem: Ether lipid metabolism